KBase model GCF_000014585.1: Naphthalene degradation
Organism: Synechococcus sp. CC9311
3 reactions and 1 gene.
The model file names no subsystems; reactions are grouped by the subsystem or pathway that their identifiers have in BiGG, VMH, KEGG or MetaCyc, so a group may be only a fragment of its pathway.

reaction | equation | compartment | EC | gene rule | PMID
rxn04724_c0: salicylate,NADH:oxygen oxidoreductase (1-hydroxylating,decarboxylating) | NADH + O2 + 2 H+ + 3-Methylsalicylate -> H2O + NAD + CO2 + 3-Methylcatechol | cytosol | 1.14.13.1 | SYNC_RS07500 | -
rxn04748_c0: salicylate,NADH:oxygen oxidoreductase (1-hydroxylating,decarboxylating) | NADH + O2 + 2 H+ + m-Cresotic acid -> H2O + NAD + CO2 + 4-Methylcatechol | cytosol | 1.14.13.1 | SYNC_RS07500 | -
rxn04745_c0: salicylate,NADH:oxygen oxidoreductase (1-hydroxylating,decarboxylating) | NADH + O2 + 2 H+ + 4-Hydroxymethylsalicylate -> H2O + NAD + CO2 + 4-Hydroxymethylcatechol | cytosol | 1.14.13.1 | SYNC_RS07500 | -